# Purine metabolism - Rickettsia prowazekii NMRC Madrid E
KEGG pathway rpn00230
Organism: Rickettsia prowazekii NMRC Madrid E (Prokaryotes > Bacteria > Alphaproteobacteria > Rickettsia)
The steps and any description are KEGG's general ones. This genome's genes are matched to them by orthology.
Class: Metabolism > Nucleotide metabolism

## Deoxyribonucleotide biosynthesis, ADP/GDP/CDP/UDP => dATP/dGTP/dCTP/dUTP (module M00053, complete in this genome)
1) ADP => dADP. dADP + Thioredoxin disulfide + H2O <=> Thioredoxin + ADP (R02017, EC 1.17.4.1). Catalysed by ribonucleoside-diphosphate reductase alpha chain: H374_5530, H374_5520; ribonucleoside-diphosphate reductase beta chain: H374_5540.
2) dADP <=> dATP. ATP + dADP <=> ADP + dATP (R01137, EC 2.7.4.6). Catalysed by nucleoside-diphosphate kinase: H374_1010.
3) New starting compound: GDP => dGDP. dGDP + Thioredoxin disulfide + H2O <=> GDP + Thioredoxin (R02019, EC 1.17.4.1). Catalysed by ribonucleoside-diphosphate reductase alpha chain: H374_5530, H374_5520; ribonucleoside-diphosphate reductase beta chain: H374_5540.
4) dGDP <=> dGTP. ATP + dGDP <=> ADP + dGTP (R01857, EC 2.7.4.6). Catalysed by nucleoside-diphosphate kinase: H374_1010.
5) New starting compound: CDP => dCDP. dCDP + Thioredoxin disulfide + H2O <=> Thioredoxin + CDP (R02024, EC 1.17.4.1). Catalysed by ribonucleoside-diphosphate reductase alpha chain: H374_5530, H374_5520; ribonucleoside-diphosphate reductase beta chain: H374_5540.
6) dCDP => dCTP. ATP + dCDP <=> ADP + dCTP (R02326, EC 2.7.4.6). Catalysed by nucleoside-diphosphate kinase: H374_1010.
7) New starting compound: UDP => dUDP. dUDP + Thioredoxin disulfide + H2O <=> Thioredoxin + UDP (R02018, EC 1.17.4.1). Catalysed by ribonucleoside-diphosphate reductase alpha chain: H374_5530, H374_5520; ribonucleoside-diphosphate reductase beta chain: H374_5540.
8) dUDP => dUTP. ATP + dUDP <=> ADP + dUTP (R02331, EC 2.7.4.6). Catalysed by nucleoside-diphosphate kinase: H374_1010.

## Adenine ribonucleotide biosynthesis, IMP => ADP,ATP (module M00049, partly present)
1) IMP => N6-(1,2-Dicarboxyethyl)-AMP. Reaction R01135. No gene is listed for this step.
2) N6-(1,2-Dicarboxyethyl)-AMP => AMP. Reaction R01083. No gene is listed for this step.
3) AMP <=> ADP. ATP + AMP <=> 2 ADP (R00127, EC 2.7.4.3). Catalysed by adenylate kinase: H374_4150.
4) ADP <=> ATP. ATP + NDP <=> ADP + Nucleoside triphosphate (R00331, EC 2.7.4.6). Catalysed by nucleoside-diphosphate kinase: H374_1010.

## Guanine ribonucleotide biosynthesis, IMP => GDP,GTP (module M00050, partly present)
1) IMP => Xanthosine 5'-phosphate. Reaction R01130. No gene is listed for this step.
2) Xanthosine 5'-phosphate => GMP. Reaction R01230 or R01231. No gene is listed for this step.
3) GMP <=> GDP. ATP + GMP <=> ADP + GDP (R00332, EC 2.7.4.8). Catalysed by guanylate kinase: H374_2810.
4) GDP <=> GTP. ATP + GDP <=> ADP + GTP (R00330, EC 2.7.4.6). Catalysed by nucleoside-diphosphate kinase: H374_1010.

## Further reactions
- 1-(5-Phospho-D-ribosyl)-5-amino-4-imidazolecarboxylate <=> 1-(5'-Phosphoribosyl)-5-amino-4-(N-succinocarboxamide)-imidazole. ATP + 1-(5-Phospho-D-ribosyl)-5-amino-4-imidazolecarboxylate + L-Aspartate <=> ADP + Orthophosphate + 1-(5'-Phosphoribosyl)-5-amino-4-(N-succinocarboxamide)-imidazole (R04591, EC 6.3.2.6). Catalysed by phosphoribosylaminoimidazole-succinocarboxamide synthase: H374_8730.
- dAMP <=> dADP. ATP + dAMP <=> ADP + dADP (R01547, EC 2.7.4.3). Catalysed by adenylate kinase: H374_4150.
- dGMP <=> dGDP. ATP + dGMP <=> ADP + dGDP (R02090, EC 2.7.4.8). Catalysed by guanylate kinase: H374_2810.
- dZMP => dZDP. dZMP + ATP <=> dZDP + ADP (R12852, EC 2.7.4.8). Catalysed by guanylate kinase: H374_2810.
- dZDP => dZTP. dZDP + ATP <=> dZTP + ADP (R12853, EC 2.7.4.6). Catalysed by nucleoside-diphosphate kinase: H374_1010.
- dGTP => Deoxyguanosine. dGTP + H2O <=> Deoxyguanosine + Triphosphate (R01856, EC 3.1.5.1). Catalysed by dGTPase: H374_920.
- Guanosine 3'-diphosphate 5'-triphosphate <=> Guanosine 3',5'-bis(diphosphate). Guanosine 3'-diphosphate 5'-triphosphate + H2O <=> Guanosine 3',5'-bis(diphosphate) + Orthophosphate (R03409, EC 3.6.1.11, 3.6.1.40). Catalysed by exopolyphosphatase / guanosine-5'-triphosphate,3'-diphosphate pyrophosphatase: H374_7900.
- IDP <=> ITP. ATP + IDP <=> ADP + ITP (R00722, EC 2.7.4.6). Catalysed by nucleoside-diphosphate kinase: H374_1010.
- dIDP <=> dITP. ATP + dIDP <=> ADP + dITP (R03530, EC 2.7.4.6). Catalysed by nucleoside-diphosphate kinase: H374_1010.

## Modules complete in this genome
- Deoxyribonucleotide biosynthesis, ADP/GDP/CDP/UDP => dATP/dGTP/dCTP/dUTP (M00053)
